# Cardiolipin Biosynthesis CL(i-12:0/i-15:0/i-24:0/i-17:0) (SMP0052348, PW053256)

Organism: Homo sapiens
Category: Disease

## Reactions
1. NADH + Dihydroxyacetone phosphate + Hydrogen Ion => NAD + Glycerol 3-phosphate; catalyst: Glycerol-3-phosphate dehydrogenase [NAD(+)], cytoplasmic (GPD1)
2. Isododecanoyl-CoA + Glycerol 3-phosphate => Coenzyme A + LPA(i-12:0/0:0); catalyst: Glycerol-3-phosphate acyltransferase 1, mitochondrial (GPAM)
3. LPA(i-12:0/0:0) + Isopentadecanoyl-CoA => Coenzyme A + PA(i-12:0/i-15:0); catalyst: 1-acyl-sn-glycerol-3-phosphate acyltransferase epsilon (AGPAT5)
4. Cytidine triphosphate + PA(i-12:0/i-15:0) => Pyrophosphate + CDP-DG(i-12:0/i-15:0); catalyst: Phosphatidate cytidylyltransferase 2 (CDS2); EC 2.7.7.41
5. Glycerol 3-phosphate + CDP-DG(i-12:0/i-15:0) => PGP(i-12:0/i-15:0) + Cytidine monophosphate; catalyst: CDP-diacylglycerol--glycerol-3-phosphate 3-phosphatidyltransferase, mitochondrial (PGS1); EC 2.7.8.5
6. PGP(i-12:0/i-15:0) + Water => PG(i-12:0/i-15:0) + Phosphate; catalyst: Phosphatidylglycerophosphatase and protein-tyrosine phosphatase 1 (PTPMT1)
7. CDP-DG(i-24:0/i-17:0) + PG(i-12:0/i-15:0) => Cytidine monophosphate + CL(i-12:0/i-15:0/i-24:0/i-17:0); catalyst: Cardiolipin synthase (CRLS1)

## Linked pathways
Glycolysis via Dihydroxyacetone phosphate

## Proteins
Phosphatidate cytidylyltransferase 2 (CDS2, O95674); Cardiolipin synthase (CRLS1, Q9UJA2); CDP-diacylglycerol--glycerol-3-phosphate 3-phosphatidyltransferase, mitochondrial (PGS1, Q32NB8); Glycerol-3-phosphate acyltransferase 1, mitochondrial (GPAM, Q9HCL2); Glycerol-3-phosphate dehydrogenase [NAD(+)], cytoplasmic (GPD1, P21695); Phosphatidylglycerophosphatase and protein-tyrosine phosphatase 1 (PTPMT1, Q8WUK0); 1-acyl-sn-glycerol-3-phosphate acyltransferase epsilon (AGPAT5, Q9NUQ2)

## Metabolites
CDP-DG(i-12:0/i-15:0); CDP-DG(i-24:0/i-17:0); CL(i-12:0/i-15:0/i-24:0/i-17:0); Coenzyme A; Cytidine monophosphate; Cytidine triphosphate; Dihydroxyacetone phosphate; Glycerol 3-phosphate; Hydrogen Ion; Isododecanoyl-CoA; Isopentadecanoyl-CoA; LPA(i-12:0/0:0); NAD; NADH; PA(i-12:0/i-15:0); PG(i-12:0/i-15:0); PGP(i-12:0/i-15:0); Phosphate; Pyrophosphate; Water

## Summary
Cardiolipin (CL) is an important component of the inner mitochondrial membrane where it constitutes about 20% of the total lipid composition. It is essential for the optimal function of numerous enzymes that are involved in mitochondrial energy metabolism. (Wikipedia) Cardiolipin biosynthesis occurs mainly in the mitochondria, but there also exists an alternative synthesis route for CDP-diacylglycerol that takes place in the endoplasmic reticulum. This second route may supplement this pathway. All membrane-localized enzymes are coloured dark green in the image. First, dihydroxyacetone phosphate (or glycerone phosphate) from glycolysis is used by the cytosolic enzyme glycerol-3-phosphate dehydrogenase [NAD(+)] to synthesize sn-glycerol 3-phosphate. Second, the mitochondrial outer membrane enzyme glycerol-3-phosphate acyltransferase esterifies an acyl-group to the sn-1 position of sn-glycerol 3-phosphate to form 1-acyl-sn-glycerol 3-phosphate (lysophosphatidic acid or LPA). Third, the enzyme 1-acyl-sn-glycerol-3-phosphate acyltransferase converts LPA into phosphatidic acid (PA or 1,2-diacyl-sn-glycerol 3-phosphate) by esterifying an acyl-group to the sn-2 position of the glycerol backbone. PA is then transferred to the inner mitochondrial membrane to continue cardiolipin synthesis. Fourth, magnesium-dependent phosphatidate cytidylyltransferase catalyzes the conversion of PA into CDP-diacylglycerol. Fifth, CDP-diacylglycerol--glycerol-3-phosphate 3-phosphatidyltransferase synthesizes phosphatidylglycerophosphate (PGP). Sixth, phosphatidylglycerophosphatase and protein-tyrosine phosphatase dephosphorylates PGP to form phosphatidylglycerol (PG). Last, cardiolipin synthase catalyzes the synthesis of cardiolipin by transferring a phosphatidyl group from a second CDP-diacylglycerol to PG. It requires a divalent metal cation cofactor. Newly synthesized cardiolipins undergo remodeling, a process carried out by the enzyme tafazzin. A mutated tafazzin gene disrupts this post-synthetic remodeling and causes Barth syndrome (BTHS), an X-linked human disease (PMID: 16973164). BTHS patients seem to lack acyl specificity and consequently, many potential cardiolipin species can exist (PMID: 16226238).

## References
PMID 16678169, PMID 21173190, PMID 22409430, PMID 18238778, PMID 16460752, PMID 24549054, PMID 7772607, PMID 14702039, PMID 17974005